Exchange and demand reactions in Homo sapiens
Subsystem of S1SBMLmodel (stellaprins/Human1_RPE-PR), a genome-scale metabolic model of Homo sapiens. It holds 70 reactions.

Boundary reactions, external, both ways: 2-Hydroxybutanoic acid; Acetate; Acetoacetate; 2-Oxoglutarate; beta-Alanine; L-Alanine; L-Arginine; N-(L-Arginino)succinate; L-Asparagine; L-Aspartate; (R)-3-Hydroxybutanoate; Bilirubin; Biomass; Butanoic acid; Choline; Citrate; L-Citrulline; CO; CO2; Creatine; Cyanide ion; L-Cysteine; Ethanol; Fe2; Formate; Fumarate; D-Glucose; L-Glutamine; L-Glutamate; Glycine; Glycerol; H; H2O; Hydrogen sulfide; HCO3-; Hexadecanoic acid; L-Histidine; Isocitrate; L-Isoleucine; (S)-Lactate; L-Leucine; L-Lysine; (S)-Malate; 3-Mercaptolactate; L-Methionine; NAD; NADH; Ammonia; Nitric oxide; Oxygen; Oxaloacetate; Phosphatidylcholine; Phosphocreatine; Phosphatidylethanolamine; L-Phenylalanine; Orthophosphate; Propanoate; L-Proline; Phosphatidylserine; L-Serine; Sulfite; Succinate; Thiocyanate; L-Threonine; L-Tryptophan; Thiosulfate; L-Tyrosine; Urea; L-Valine; Folate.